One subsystem of filtered-Reactions.tbl (DriesClose/Validation-PaRMMoSaHN), a genome-scale metabolic model of an organism or community that the file does not name: 3 reactions and 3 genes.

1. UDP-N-acetyl-D-glucosamine 2-epimerase, EC 5.1.3.14
   H2O + UDP-N-acetylglucosamine -> UDP + N-Acetyl-D-mannosamine  (cytosol)
   Genes: KDHFCO_06320 or KDHFCO_06325 or KDHFCO_06330

2. UDP-N-acetyl-D-glucosamine 2-epimerase, EC 5.1.3.14
   UDP-N-acetylglucosamine <-> UDP-N-acetyl-D-mannosamine  (cytosol)
   Genes: KDHFCO_06320 or KDHFCO_06325 or KDHFCO_06330

3. N-acetyl-D-mannosamine N-acetylmannosaminohydrolase, EC 5.1.3.14
   H2O + UDP-N-acetyl-D-mannosamine -> UDP + N-Acetyl-D-mannosamine  (cytosol)
   Genes: KDHFCO_06320 or KDHFCO_06325 or KDHFCO_06330

Genes: KDHFCO_06320, KDHFCO_06325, KDHFCO_06330

Subsystem: UDP-N-acetyl-alpha-D-mannosaminouronate biosynthesis